HOT1A3_annotate_genome_nogap_model_SEED_model (wosnat/HOT1A3-model): Pentose phosphate pathway
Organism: an organism or community that the file does not name
13 reactions and 13 genes.
The model file names no subsystems; reactions are grouped by the subsystem or pathway that their identifiers have in BiGG, VMH, KEGG or MetaCyc, so a group may be only a fragment of its pathway.

reaction | equation | compartment | EC | gene rule | PMID
rxn01275_c0: ATP:D-Gluconate 6-phosphotransferase | ATP + GLCN → ADP + H+ + 6-Phospho-D-gluconate | cytosol_0 | 2.7.1.12 | ACZ81_RS16640 | -
rxn01477_c0: 6 Phospho D gluconate hydro lyase2 dehydro 3 deoxy 6 phospho D gluconate forming | 6-Phospho-D-gluconate → H2O + 2-Keto-3-deoxy-6-phosphogluconate | cytosol_0 | 4.2.1.12 | ACZ81_RS11745 | -
rxn03884_c0: 2 dehydro 3 deoxy D gluconate 6 phosphate D glyceraldehyde 3 phosphate lyase | 2-Keto-3-deoxy-6-phosphogluconate → Pyruvate + Glyceraldehyde3-phosphate | cytosol_0 | 4.1.2.-, 4.1.2.14 | ACZ81_RS11735 or ACZ81_RS11890 | -
rxn01333_c0: sedoheptulose 7 phosphate D glyceraldehyde 3 phosphate glyceronetransferase | Glyceraldehyde3-phosphate + Sedoheptulose7-phosphate ⇌ D-fructose-6-phosphate + D-Erythrose4-phosphate | cytosol_0 | 2.2.1.2 | ACZ81_RS15040 | -
rxn01200_c0: Sedoheptulose 7 phosphate D glyceraldehyde 3 phosphate glycolaldehyde transferase | Glyceraldehyde3-phosphate + Sedoheptulose7-phosphate ⇌ ribose-5-phosphate + D-Xylulose5-phosphate | cytosol_0 | 2.2.1.1 | ACZ81_RS03935 | -
rxn00770_c0: ATP D ribose 5 phosphate diphosphotransferase | ATP + ribose-5-phosphate ⇌ AMP + H+ + PRPP | cytosol_0 | 2.7.6.1 | ACZ81_RS07305 | -
rxn00778_c0: D-Ribose 1,5-phosphomutase | Ribose 1-phosphate ⇌ ribose-5-phosphate | cytosol_0 | 5.4.2.2, 5.4.2.7 | ACZ81_RS03030 | -
rxn01116_c0: D-Ribulose-5-phosphate 3-epimerase | D-Ribulose5-phosphate ⇌ D-Xylulose5-phosphate | cytosol_0 | 5.1.3.1 | ACZ81_RS01925 or ACZ81_RS17050 | -
rxn01115_c0: 6-Phospho-D-gluconate:NADP+ 2-oxidoreductase (decarboxylating) | NADP + 6-Phospho-D-gluconate → NADPH + CO2 + D-Ribulose5-phosphate | cytosol_0 | 1.1.1.351, 1.1.1.44 | ACZ81_RS11705 | -
rxn01975_c0: beta-D-Glucose-6-phosphate:NADP+ 1-oxoreductase | NADP + beta-D-Glucose 6-phosphate → NADPH + H+ + 6-phospho-D-glucono-1-5-lactone | cytosol_0 | 1.1.1.49 | ACZ81_RS11755 | -
rxn00772_c0: ATP:D-ribose 5-phosphotransferase | ATP + D-Ribose → ADP + H+ + ribose-5-phosphate | cytosol_0 | 2.7.1.15 | ACZ81_RS14565 | -
rxn01986_c0: 2-Deoxy-D-ribose 1-phosphate 1,5-phosphomutase | deoxyribose-1-phosphate ⇌ deoxyribose-5-phosphate | cytosol_0 | 5.4.2.7 | ACZ81_RS03030 | -
rxn01987_c0: Deoxyribokinase | ADP + H+ + deoxyribose-5-phosphate ⇌ ATP + Thyminose | cytosol_0 | 2.7.1.15 | ACZ81_RS14565 | -

Genes: ACZ81_RS11735, ACZ81_RS11890, ACZ81_RS11745, ACZ81_RS01925, ACZ81_RS17050, ACZ81_RS15040, ACZ81_RS07305, ACZ81_RS11705, ACZ81_RS03935, ACZ81_RS16640, ACZ81_RS11755, ACZ81_RS14565, ACZ81_RS03030